Toluene and xylene degradation in Ralstonia solanacearum
Subsystem of Ralstonia solanacearum (kerima01/FluxAnalysis_Ralstonia), a genome-scale metabolic model of Ralstonia solanacearum. It holds 5 reactions and 1 gene.

reaction | equation | compartment | EC | gene rule | PMID
benzaldehyde dehydrogenase NAD | H2O + NAD+ + 3_Hydroxybenzaldehyde → Nicotinamide adenine dinucleotide reduced + 3_Hydroxybenzoate + 2 proton H | cytoplasm | - | RSp0229 | -
benzaldehyde dehydrogenase NAD | H2O + NADP+ + 2_Methylbenzaldehyde → Nicotinamide adenine dinucleotide phosphate reduced + 2 proton H + o_Toluate | cytoplasm | - | RSp0229 | -
benzaldehyde dehydrogenase NAD | H2O + NADP+ + 3_Methylbenzaldehyde → Nicotinamide adenine dinucleotide phosphate reduced + m_Methylbenzoate + 2 proton H | cytoplasm | - | RSp0229 | -
benzaldehyde dehydrogenase NAD | H2O + NADP+ + p_Tolualdehyde → m_toluate + Nicotinamide adenine dinucleotide phosphate reduced + 2 proton H | cytoplasm | - | RSp0229 | -
Benzaldehyde_dehydrogenase | H2O + NAD+ + Benzaldehyde → Nicotinamide adenine dinucleotide reduced + Benzoate + 2 proton H | cytoplasm | 1.2.1.28, 1.2.1.29 | RSp0229 | -